One subsystem of 638_or_mb1_mdr_rdr_dp_mb2_lib_bz_fix (JorgeAEP/JorgeEspejel_MasterThesis), a genome-scale metabolic model of an organism or community that the file does not name: 122 reactions and 21 genes.
The model file names no subsystems; reactions are grouped by the subsystem or pathway that their identifiers have in BiGG, VMH, KEGG or MetaCyc, so a group may be only a fragment of its pathway.

1. Acyl-(acyl carrier protein):phosphate acyltransferase (C12:0)
   Dodecanoyl-ACP (n-C12:0ACP) + H+ + Phosphate -> Acyl carrier protein + Dodecanoly-phosphate (n-C12:0)  (cytosol)
   Genes: PIEJJB_00708

2. Acylphosphatase (C12:0)
   Dodecanoly-phosphate (n-C12:0) + H2O -> Dodecanoate (n-C12:0) + 2 H+ + Phosphate  (cytosol)
   Genes: PIEJJB_03588

3. 2-acyl-glycerophospho-ethanolamine acyltransferase (n-C12:0)
   2-Acyl-sn-glycero-3-phosphoethanolamine (n-C12:0) + ATP + Dodecanoate (n-C12:0) -> AMP + Phosphatidylethanolamine (didodecanoyl, n-C12:0) + Diphosphate  (cytosol)
   Genes: PIEJJB_02308

4. 2-acyl-glycerophospho-glycerol acyltransferase (n-C12:0)
   2-Acyl-sn-glycero-3-phosphoglycerol (n-C12:0) + ATP + Dodecanoate (n-C12:0) -> AMP + Phosphatidylglycerol (didodecanoyl, n-C12:0) + Diphosphate  (cytosol)
   Genes: PIEJJB_02308

5. Acyl-(acyl carrier protein):phosphate acyltransferase (C14:0)
   H+ + Myristoyl-ACP (n-C14:0ACP) + Phosphate -> Acyl carrier protein + Tetradecanoyl-phosphate (n-C14:0)  (cytosol)
   Genes: PIEJJB_00708

6. Acylphosphatase (C14:0)
   H2O + Tetradecanoyl-phosphate (n-C14:0) -> 2 H+ + Phosphate + Tetradecanoate (n-C14:0)  (cytosol)
   Genes: PIEJJB_03588

7. 2-acyl-glycerophospho-glycerol acyltransferase (n-C14:0)
   2-Acyl-sn-glycero-3-phosphoglycerol (n-C14:0) + ATP + Tetradecanoate (n-C14:0) -> AMP + Phosphatidylglycerol (ditetradecanoyl, n-C14:0) + Diphosphate  (cytosol)
   Genes: PIEJJB_02308

8. Acyl-(acyl carrier protein):phosphate acyltransferase (C14:1)
   H+ + Phosphate + Cis-tetradec-7-enoyl-[acyl-carrier protein] (n-C14:1) -> Acyl carrier protein + Tetradecanoyl-phosphate (n-C14:1)  (cytosol)
   Genes: PIEJJB_00708

9. Acyl-phosphate:glycerol-3-phosphate acyltransferase (C14:1)
   Glycerol 3-phosphate + Tetradecanoyl-phosphate (n-C14:1) -> 1-tetradec-7-enoyl-sn-glycerol 3-phosphate + H+ + Phosphate  (cytosol)

10. 1-tetradec-7-enoyl-sn-glycerol 3-phosphate O-acyltransferase (n-C14:1), EC 2.3.1.51
   1-tetradec-7-enoyl-sn-glycerol 3-phosphate + Cis-tetradec-7-enoyl-[acyl-carrier protein] (n-C14:1) -> Acyl carrier protein + 1,2-ditetradec-7-enoyl-sn-glycerol 3-phosphate  (cytosol)

11. CDP-diacylglycerol synthetase (n-C14:1), EC 2.7.7.41
   CTP + H+ + 1,2-ditetradec-7-enoyl-sn-glycerol 3-phosphate -> CDP-1,2-ditetradec-7-enoylglycerol + Diphosphate  (cytosol)

12. Phosphatidylglycerol synthase (n-C14:1)
   CDP-1,2-ditetradec-7-enoylglycerol + Glycerol 3-phosphate -> CMP + H+ + Phosphatidylglycerophosphate (ditetradec-7-enoyl, n-C14:1)  (cytosol)

13. Phosphatidylserine syntase (n-C14:1)
   CDP-1,2-ditetradec-7-enoylglycerol + L-Serine -> CMP + H+ + Phosphatidylserine (ditetradec-7-enoyl, n-C14:1)  (cytosol)

14. Phosphatidylserine decarboxylase (n-C14:1)
   H+ + Phosphatidylserine (ditetradec-7-enoyl, n-C14:1) -> CO2 + Phosphatidylethanolamine (ditetradec-7-enoyl, n-C14:1)  (cytosol)

15. Acylphosphatase (C14:1)
   H2O + Tetradecanoyl-phosphate (n-C14:1) -> 2 H+ + Phosphate + Tetradecenoate (n-C14:1)  (cytosol)
   Genes: PIEJJB_03588

16. 2-acyl-glycerophospho-ethanolamine acyltransferase (n-C14:1)
   2-Acyl-sn-glycero-3-phosphoethanolamine (n-C14:1) + ATP + Tetradecenoate (n-C14:1) -> AMP + Phosphatidylethanolamine (ditetradec-7-enoyl, n-C14:1) + Diphosphate  (cytosol)
   Genes: PIEJJB_02308

17. 2-acyl-glycerophospho-glycerol acyltransferase (n-C14:1)
   2-Acyl-sn-glycero-3-phosphoglycerol (n-C14:1) + ATP + Tetradecenoate (n-C14:1) -> AMP + Phosphatidylglycerol (ditetradec-7-enoyl, n-C14:1) + Diphosphate  (cytosol)
   Genes: PIEJJB_02308

18. Acyl-(acyl carrier protein):phosphate acyltransferase (C16:0)
   H+ + Palmitoyl-ACP (n-C16:0ACP) + Phosphate -> Acyl carrier protein + Hexadecanoyl-phosphate (n-C16:0)  (cytosol)
   Genes: PIEJJB_00708

19. Acylphosphatase (C16:0)
   H2O + Hexadecanoyl-phosphate (n-C16:0) -> 2 H+ + Hexadecanoate (n-C16:0) + Phosphate  (cytosol)
   Genes: PIEJJB_03588

20. 2-acyl-glycerophospho-ethanolamine acyltransferase (n-C16:0), EC 2.3.1.40
   2-Acyl-sn-glycero-3-phosphoethanolamine (n-C16:0) + ATP + Hexadecanoate (n-C16:0) -> AMP + Phosphatidylethanolamine (dihexadecanoyl, n-C16:0) + Diphosphate  (cytosol)
   Genes: PIEJJB_02308

21. 2-acyl-glycerophospho-glycerol acyltransferase (n-C16:0)
   2-Acyl-sn-glycero-3-phosphoglycerol (n-C16:0) + ATP + Hexadecanoate (n-C16:0) -> AMP + Phosphatidylglycerol (dihexadecanoyl, n-C16:0) + Diphosphate  (cytosol)
   Genes: PIEJJB_02308

22. Cardiolipin synthase (n-C16:0)
   2 Phosphatidylglycerol (dihexadecanoyl, n-C16:0) <-> Cardiolipin (tetrahexadecanoyl, n-C16:0) + Glycerol  (cytosol)

23. CLS
   CDP-1,2-dihexadecanoylglycerol + Phosphatidylglycerol (dihexadecanoyl, n-C16:0) <-> Cardiolipin (tetrahexadecanoyl, n-C16:0) + CMP + H+  (cytosol)

24. Acyl-(acyl carrier protein):phosphate acyltransferase (C16:1)
   H+ + Cis-hexadec-9-enoyl-[acyl-carrier protein] (n-C16:1) + Phosphate -> Acyl carrier protein + Hexadecanoyl-phosphate (n-C16:1)  (cytosol)
   Genes: PIEJJB_00708

25. Acylphosphatase (C16:1)
   H2O + Hexadecanoyl-phosphate (n-C16:1) -> 2 H+ + Hexadecenoate (n-C16:1) + Phosphate  (cytosol)
   Genes: PIEJJB_03588

26. 2-acyl-glycerophospho-ethanolamine acyltransferase (n-C16:1)
   2-Acyl-sn-glycero-3-phosphoethanolamine (n-C16:1) + ATP + Hexadecenoate (n-C16:1) -> AMP + Phosphatidylethanolamine (dihexadec-9enoyl, n-C16:1) + Diphosphate  (cytosol)
   Genes: PIEJJB_02308

27. 2-acyl-glycerophospho-glycerol acyltransferase (n-C16:1)
   2-Acyl-sn-glycero-3-phosphoglycerol (n-C16:1) + ATP + Hexadecenoate (n-C16:1) -> AMP + Phosphatidylglycerol (dihexadec-9-enoyl, n-C16:1) + Diphosphate  (cytosol)
   Genes: PIEJJB_02308

28. Acyl-(acyl carrier protein):phosphate acyltransferase (C18:0)
   H+ + Octadecanoyl-ACP (n-C18:0ACP) + Phosphate -> Acyl carrier protein + Octadecanoyl-phosphate (n-C18:0)  (cytosol)
   Genes: PIEJJB_00708

29. Acyl-phosphate:glycerol-3-phosphate acyltransferase (C18:0)
   Glycerol 3-phosphate + Octadecanoyl-phosphate (n-C18:0) -> 1-octadecanoyl-sn-glycerol 3-phosphate + H+ + Phosphate  (cytosol)

30. 1-octadecanoyl-sn-glycerol 3-phosphate O-acyltransferase (n-C18:0), EC 2.3.1.51
   1-octadecanoyl-sn-glycerol 3-phosphate + Octadecanoyl-ACP (n-C18:0ACP) -> Acyl carrier protein + 1,2-dioctadecanoyl-sn-glycerol 3-phosphate  (cytosol)
   Genes: PIEJJB_00522

31. CDP-diacylglycerol synthetase (n-C18:0), EC 2.7.7.41
   CTP + H+ + 1,2-dioctadecanoyl-sn-glycerol 3-phosphate -> CDP-1,2-dioctadecanoylglycerol + Diphosphate  (cytosol)

32. Phosphatidylglycerol synthase (n-C18:0), EC 2.7.8.5
   CDP-1,2-dioctadecanoylglycerol + Glycerol 3-phosphate -> CMP + H+ + Phosphatidylglycerophosphate (dioctadecanoyl, n-C18:0)  (cytosol)

33. Phosphatidylserine syntase (n-C18:0), EC 2.7.8.8
   CDP-1,2-dioctadecanoylglycerol + L-Serine -> CMP + H+ + Phosphatidylserine (dioctadecanoyl, n-C18:0)  (cytosol)

34. Phosphatidylserine decarboxylase (n-C18:0), EC 4.1.1.65
   H+ + Phosphatidylserine (dioctadecanoyl, n-C18:0) -> CO2 + Phosphatidylethanolamine (dioctadecanoyl, n-C18:0)  (cytosol)

35. Acylphosphatase (C18:0)
   H2O + Octadecanoyl-phosphate (n-C18:0) -> 2 H+ + Octadecanoate (n-C18:0) + Phosphate  (cytosol)
   Genes: PIEJJB_03588

36. 2-acyl-glycerophospho-ethanolamine acyltransferase (n-C18:0), EC 2.3.1.40
   2-Acyl-sn-glycero-3-phosphoethanolamine (n-C18:0) + ATP + Octadecanoate (n-C18:0) -> AMP + Phosphatidylethanolamine (dioctadecanoyl, n-C18:0) + Diphosphate  (cytosol)
   Genes: PIEJJB_02308

37. 2-acyl-glycerophospho-glycerol acyltransferase (n-C18:0)
   2-Acyl-sn-glycero-3-phosphoglycerol (n-C18:0) + ATP + Octadecanoate (n-C18:0) -> AMP + Phosphatidylglycerol (dioctadecanoyl, n-C18:0) + Diphosphate  (cytosol)
   Genes: PIEJJB_02308

38. Acyl-(acyl carrier protein):phosphate acyltransferase (C18:1)
   H+ + Cis-octadec-11-enoyl-[acyl-carrier protein] (n-C18:1) + Phosphate -> Acyl carrier protein + Octadecanoyl-phosphate (n-C18:1)  (cytosol)
   Genes: PIEJJB_00708

39. Acylphosphatase (C18:1)
   H2O + Octadecanoyl-phosphate (n-C18:1) -> 2 H+ + Octadecenoate (n-C18:1) + Phosphate  (cytosol)
   Genes: PIEJJB_03588

40. 2-acyl-glycerophospho-ethanolamine acyltransferase (n-C18:1)
   2-Acyl-sn-glycero-3-phosphoethanolamine (n-C18:1) + ATP + Octadecenoate (n-C18:1) -> AMP + Phosphatidylethanolamine (dioctadec-11-enoyl, n-C18:1) + Diphosphate  (cytosol)
   Genes: PIEJJB_02308

41. 2-acyl-glycerophospho-glycerol acyltransferase (n-C18:1)
   2-Acyl-sn-glycero-3-phosphoglycerol (n-C18:1) + ATP + Octadecenoate (n-C18:1) -> AMP + Phosphatidylglycerol (dioctadec-11-enoyl, n-C18:1) + Diphosphate  (cytosol)
   Genes: PIEJJB_02308

42. 1-hexadecanoyl-sn-glycerol 3-phosphate O-acyltransferase (n-C16:0), EC 2.3.1.51
   1-hexadecanoyl-sn-glycerol 3-phosphate + Palmitoyl-ACP (n-C16:0ACP) -> Acyl carrier protein + 1,2-dihexadecanoyl-sn-glycerol 3-phosphate  (cytosol)
   Genes: PIEJJB_00522 or PIEJJB_00630

43. CDP-diacylglycerol synthetase (n-C16:0), EC 2.7.7.41
   CTP + H+ + 1,2-dihexadecanoyl-sn-glycerol 3-phosphate -> CDP-1,2-dihexadecanoylglycerol + Diphosphate  (cytosol)
   Genes: PIEJJB_03725

44. Phosphatidylglycerol synthase (n-C16:0), EC 2.7.8.5
   CDP-1,2-dihexadecanoylglycerol + Glycerol 3-phosphate -> CMP + H+ + Phosphatidylglycerophosphate (dihexadecanoyl, n-C16:0)  (cytosol)
   Genes: PIEJJB_00328 or PIEJJB_03777

45. Phosphatidylglycerol phosphate phosphatase (n-C16:0), EC 3.1.3.27
   H2O + Phosphatidylglycerophosphate (dihexadecanoyl, n-C16:0) -> Phosphatidylglycerol (dihexadecanoyl, n-C16:0) + Phosphate  (cytosol)
   Genes: PIEJJB_01584 or PIEJJB_03610

46. Phosphatidylserine syntase (n-C16:0), EC 2.7.8.8
   CDP-1,2-dihexadecanoylglycerol + L-Serine -> CMP + H+ + Phosphatidylserine (dihexadecanoyl, n-C16:0)  (cytosol)

47. Phosphatidylserine decarboxylase (n-C16:0), EC 4.1.1.65
   H+ + Phosphatidylserine (dihexadecanoyl, n-C16:0) -> CO2 + Phosphatidylethanolamine (dihexadecanoyl, n-C16:0)  (cytosol)

48. Diacylglycerol kinase (n-C12:0)
   1,2-Diacyl-sn-glycerol (didodecanoyl, n-C12:0) + ATP -> ADP + H+ + 1,2-didodecanoyl-sn-glycerol 3-phosphate  (cytosol)

49. CDP-diacylglycerol synthetase (n-C12:0), EC 2.7.7.41
   CTP + H+ + 1,2-didodecanoyl-sn-glycerol 3-phosphate -> CDP-1,2-didodecanoylglycerol + Diphosphate  (cytosol)

50. Phosphatidylglycerol synthase (n-C12:0), EC 2.7.8.5
   CDP-1,2-didodecanoylglycerol + Glycerol 3-phosphate -> CMP + H+ + Phosphatidylglycerophosphate (didodecanoyl, n-C12:0)  (cytosol)

51. Phosphatidylserine syntase (n-C12:0), EC 2.7.8.8
   CDP-1,2-didodecanoylglycerol + L-Serine -> CMP + H+ + Phosphatidylserine (didodecanoyl, n-C12:0)  (cytosol)

52. Phosphatidylserine decarboxylase (n-C12:0), EC 4.1.1.65
   H+ + Phosphatidylserine (didodecanoyl, n-C12:0) -> CO2 + Phosphatidylethanolamine (didodecanoyl, n-C12:0)  (cytosol)

53. Diacylglycerol kinase (n-C14:0)
   1,2-Diacyl-sn-glycerol (ditetradecanoyl, n-C14:0) + ATP -> ADP + H+ + 1,2-ditetradecanoyl-sn-glycerol 3-phosphate  (cytosol)

54. CDP-diacylglycerol synthetase (n-C14:0), EC 2.7.7.41
   CTP + H+ + 1,2-ditetradecanoyl-sn-glycerol 3-phosphate -> CDP-1,2-ditetradecanoylglycerol + Diphosphate  (cytosol)

55. Phosphatidylglycerol synthase (n-C14:0)
   CDP-1,2-ditetradecanoylglycerol + Glycerol 3-phosphate -> CMP + H+ + Phosphatidylglycerophosphate (ditetradecanoyl, n-C14:0)  (cytosol)

56. Diacylglycerol kinase (n-C14:1)
   1,2-Diacyl-sn-glycerol (ditetradec-7-enoyl, n-C14:1) + ATP -> ADP + H+ + 1,2-ditetradec-7-enoyl-sn-glycerol 3-phosphate  (cytosol)

57. Diacylglycerol kinase (n-C16:0), EC 2.7.1.107
   1,2-Diacyl-sn-glycerol (dihexadecanoyl, n-C16:0) + ATP -> ADP + H+ + 1,2-dihexadecanoyl-sn-glycerol 3-phosphate  (cytosol)
   Genes: PIEJJB_00301 or PIEJJB_02529

58. Glycerol 3 phosphate dehydrogenase  NAD, EC 1.1.1.8, 1.1.1.94
   Dihydroxyacetone phosphate + H+ + NADH <-> Glycerol 3-phosphate + NAD+  (cytosol)
   Genes: PIEJJB_00857

59. Glycerol-3-phosphate acyltransferase (C12:0), EC 2.3.1.15
   Dodecanoyl-ACP (n-C12:0ACP) + Glycerol 3-phosphate -> 1-dodecanoyl-sn-glycerol 3-phosphate + Acyl carrier protein  (cytosol)

60. 1-tetradecanoyl-sn-glycerol 3-phosphate O-acyltransferase (n-C12:0), EC 2.3.1.51
   1-dodecanoyl-sn-glycerol 3-phosphate + Dodecanoyl-ACP (n-C12:0ACP) -> Acyl carrier protein + 1,2-didodecanoyl-sn-glycerol 3-phosphate  (cytosol)

61. Glycerol-3-phosphate acyltransferase (C16:1), EC 2.3.1.15
   Glycerol 3-phosphate + Cis-hexadec-9-enoyl-[acyl-carrier protein] (n-C16:1) -> 1-hexadec-9-enoyl-sn-glycerol 3-phosphate + Acyl carrier protein  (cytosol)

62. 1-hexadec-7-enoyl-sn-glycerol 3-phosphate O-acyltransferase (n-C16:1), EC 2.3.1.51
   1-hexadec-9-enoyl-sn-glycerol 3-phosphate + Cis-hexadec-9-enoyl-[acyl-carrier protein] (n-C16:1) -> Acyl carrier protein + 1,2-dihexadec-9-enoyl-sn-glycerol 3-phosphate  (cytosol)
   Genes: PIEJJB_00522

63. CDP-diacylglycerol synthetase (n-C16:1), EC 2.7.7.41
   CTP + H+ + 1,2-dihexadec-9-enoyl-sn-glycerol 3-phosphate -> CDP-1,2-dihexadec-9-enoylglycerol + Diphosphate  (cytosol)

64. Phosphatidylglycerol synthase (n-C16:1), EC 2.7.8.5
   CDP-1,2-dihexadec-9-enoylglycerol + Glycerol 3-phosphate -> CMP + H+ + Phosphatidylglycerophosphate (dihexadec-9-enoyl, n-C16:1)  (cytosol)

65. Phosphatidylserine syntase (n-C16:1), EC 2.7.8.8
   CDP-1,2-dihexadec-9-enoylglycerol + L-Serine -> CMP + H+ + Phosphatidylserine (dihexadec-9-enoyl, n-C16:1)  (cytosol)

66. Phosphatidylserine decarboxylase (n-C16:1), EC 4.1.1.65
   H+ + Phosphatidylserine (dihexadec-9-enoyl, n-C16:1) -> CO2 + Phosphatidylethanolamine (dihexadec-9enoyl, n-C16:1)  (cytosol)

67. Glycerol-3-phosphate acyltransferase (C18:1), EC 2.3.1.15
   Glycerol 3-phosphate + Cis-octadec-11-enoyl-[acyl-carrier protein] (n-C18:1) -> 1-octadec-11-enoyl-sn-glycerol 3-phosphate + Acyl carrier protein  (cytosol)

68. 1-octadec-7-enoyl-sn-glycerol 3-phosphate O-acyltransferase (n-C18:1), EC 2.3.1.51
   1-octadec-11-enoyl-sn-glycerol 3-phosphate + Cis-octadec-11-enoyl-[acyl-carrier protein] (n-C18:1) -> Acyl carrier protein + 1,2-dioctadec-11-enoyl-sn-glycerol 3-phosphate  (cytosol)
   Genes: PIEJJB_00522

69. CDP-diacylglycerol synthetase (n-C18:1), EC 2.7.7.41
   CTP + H+ + 1,2-dioctadec-11-enoyl-sn-glycerol 3-phosphate -> CDP-1,2-dioctadec-11-enoylglycerol + Diphosphate  (cytosol)

70. Phosphatidylglycerol synthase (n-C18:1), EC 2.7.8.5
   CDP-1,2-dioctadec-11-enoylglycerol + Glycerol 3-phosphate -> CMP + H+ + Phosphatidylglycerophosphate (dioctadec-11-enoyl, n-C18:1)  (cytosol)

71. Phosphatidylserine syntase (n-C18:1), EC 2.7.8.8
   CDP-1,2-dioctadec-11-enoylglycerol + L-Serine -> CMP + H+ + Phosphatidylserine (dioctadec-11-enoyl, n-C18:1)  (cytosol)

72. Phosphatidylserine decarboxylase (n-C18:1), EC 4.1.1.65
   H+ + Phosphatidylserine (dioctadec-11-enoyl, n-C18:1) -> CO2 + Phosphatidylethanolamine (dioctadec-11-enoyl, n-C18:1)  (cytosol)

73. Glycerophosphodiester phosphodiesterase (Glycerophosphocholine), EC 3.1.4.2, 3.1.4.46
   Sn-Glycero-3-phosphocholine + H2O -> Choline + Glycerol 3-phosphate + H+  (cytosol)
   Genes: PIEJJB_00116 or PIEJJB_03769

74. Choline kinase, EC 2.7.1.32
   ATP + Choline -> ADP + Choline phosphate + H+  (cytosol)
   Genes: PIEJJB_01910

75. Choline phosphate phosphatase, EC 3.1.3.75
   Choline phosphate + H2O -> Choline + Phosphate  (cytosol)

76. Lysophospholipase L2 (2-acylglycerophosphotidate, n-C16:1)
   2-hexadec-9-enoyl-sn-glycerol 3-phosphate + H2O -> Glycerol 3-phosphate + 2 H+ + Hexadecenoate (n-C16:1)  (cytosol)
   Genes: PIEJJB_01395

77. Lysophospholipase L2 (2-acylglycerophosphotidate, n-C18:1)
   2-octadec-11-enoyl-sn-glycerol 3-phosphate + H2O -> Glycerol 3-phosphate + 2 H+ + Octadecenoate (n-C18:1)  (cytosol)
   Genes: PIEJJB_01395

78. Lysophospholipase L2 (2-acylglycerophosphoethanolamine, n-C12:0)
   2-Acyl-sn-glycero-3-phosphoethanolamine (n-C12:0) + H2O -> Dodecanoate (n-C12:0) + Sn-Glycero-3-phosphoethanolamine + H+  (cytosol)
   Genes: PIEJJB_01395

79. Glycerophosphodiester phosphodiesterase (Glycerophosphoethanolamine), EC 3.1.4.2, 3.1.4.46
   Sn-Glycero-3-phosphoethanolamine + H2O -> Ethanolamine + Glycerol 3-phosphate + H+  (cytosol)
   Genes: PIEJJB_00116 or PIEJJB_02311 or PIEJJB_03769

80. Lysophospholipase L2 (2-acylglycerophosphoethanolamine, n-C14:1)
   2-Acyl-sn-glycero-3-phosphoethanolamine (n-C14:1) + H2O -> Sn-Glycero-3-phosphoethanolamine + H+ + Tetradecenoate (n-C14:1)  (cytosol)
   Genes: PIEJJB_01395

81. Lysophospholipase L2 (2-acylglycerophosphoethanolamine, n-C16:0), EC 3.1.1.5
   2-Acyl-sn-glycero-3-phosphoethanolamine (n-C16:0) + H2O -> Sn-Glycero-3-phosphoethanolamine + H+ + Hexadecanoate (n-C16:0)  (cytosol)
   Genes: PIEJJB_01395 or PIEJJB_02037

82. Lysophospholipase L2 (2-acylglycerophosphoethanolamine, n-C16:1)
   2-Acyl-sn-glycero-3-phosphoethanolamine (n-C16:1) + H2O -> Sn-Glycero-3-phosphoethanolamine + H+ + Hexadecenoate (n-C16:1)  (cytosol)
   Genes: PIEJJB_01395

83. Lysophospholipase L2 (2-acylglycerophosphoethanolamine, n-C18:0), EC 3.1.1.5
   2-Acyl-sn-glycero-3-phosphoethanolamine (n-C18:0) + H2O -> Sn-Glycero-3-phosphoethanolamine + H+ + Octadecanoate (n-C18:0)  (cytosol)
   Genes: PIEJJB_00077 or PIEJJB_01395 or PIEJJB_02037

84. Lysophospholipase L2 (2-acylglycerophosphoethanolamine, n-C18:1)
   2-Acyl-sn-glycero-3-phosphoethanolamine (n-C18:1) + H2O -> Sn-Glycero-3-phosphoethanolamine + H+ + Octadecenoate (n-C18:1)  (cytosol)
   Genes: PIEJJB_01395

85. Lysophospholipase L2 (2-acylglycerophosphoglycerol, n-C12:0)
   2-Acyl-sn-glycero-3-phosphoglycerol (n-C12:0) + H2O -> Dodecanoate (n-C12:0) + Glycerophosphoglycerol + H+  (cytosol)
   Genes: PIEJJB_01395

86. Glycerophosphodiester phosphodiesterase (Glycerophosphoglycerol), EC 3.1.4.46
   Glycerophosphoglycerol + H2O -> Glycerol 3-phosphate + Glycerol + H+  (cytosol)
   Genes: PIEJJB_03769

87. Lysophospholipase L2 (2-acylglycerophosphoglycerol, n-C14:1)
   2-Acyl-sn-glycero-3-phosphoglycerol (n-C14:1) + H2O -> Glycerophosphoglycerol + H+ + Tetradecenoate (n-C14:1)  (cytosol)
   Genes: PIEJJB_01395

88. Lysophospholipase L2 (2-acylglycerophosphoglycerol, n-C16:0)
   2-Acyl-sn-glycero-3-phosphoglycerol (n-C16:0) + H2O -> Glycerophosphoglycerol + H+ + Hexadecanoate (n-C16:0)  (cytosol)
   Genes: PIEJJB_01395

89. Lysophospholipase L2 (2-acylglycerophosphoglycerol, n-C16:1)
   2-Acyl-sn-glycero-3-phosphoglycerol (n-C16:1) + H2O -> Glycerophosphoglycerol + H+ + Hexadecenoate (n-C16:1)  (cytosol)
   Genes: PIEJJB_01395

90. Lysophospholipase L2 (2-acylglycerophosphoglycerol, n-C18:0)
   2-Acyl-sn-glycero-3-phosphoglycerol (n-C18:0) + H2O -> Glycerophosphoglycerol + H+ + Octadecanoate (n-C18:0)  (cytosol)
   Genes: PIEJJB_01395

91. Lysophospholipase L2 (2-acylglycerophosphoglycerol, n-C18:1)
   2-Acyl-sn-glycero-3-phosphoglycerol (n-C18:1) + H2O -> Glycerophosphoglycerol + H+ + Octadecenoate (n-C18:1)  (cytosol)
   Genes: PIEJJB_01395

92. Phosphatidate phosphatase (periplasmic, n-C12:0)
   H2O + 1,2-didodecanoyl-sn-glycerol 3-phosphate -> 1,2-Diacyl-sn-glycerol (didodecanoyl, n-C12:0) + Phosphate  (periplasm)

93. Phosphatidate phosphatase (periplasmic, n-C14:1)
   H2O + 1,2-ditetradec-7-enoyl-sn-glycerol 3-phosphate -> 1,2-Diacyl-sn-glycerol (ditetradec-7-enoyl, n-C14:1) + Phosphate  (periplasm)

94. Phosphatidate phosphatase (periplasmic, n-C16:0), EC 3.1.3.4
   H2O + 1,2-dihexadecanoyl-sn-glycerol 3-phosphate -> 1,2-Diacyl-sn-glycerol (dihexadecanoyl, n-C16:0) + Phosphate  (periplasm)

95. Phosphatidylglycerol phosphate phosphatase (periplasm, n-C14:0), EC 3.1.3.27
   H2O + Phosphatidylglycerophosphate (didodecanoyl, n-C12:0) -> Phosphatidylglycerol (didodecanoyl, n-C12:0) + Phosphate  (periplasm)

96. Phospholipase A1 (phosphatidylglycerol, n-C12:0) (periplasm)
   H2O + Phosphatidylglycerol (didodecanoyl, n-C12:0) -> 2-Acyl-sn-glycero-3-phosphoglycerol (n-C12:0) + Dodecanoate (n-C12:0) + H+  (periplasm)

97. Phosphatidylglycerol phosphate phosphatase (periplasm, n-C14:0)
   H2O + Phosphatidylglycerophosphate (ditetradecanoyl, n-C14:0) -> Phosphatidylglycerol (ditetradecanoyl, n-C14:0) + Phosphate  (periplasm)

98. Cardiolipin synthase (periplasmic, n-C14:0)
   2 Phosphatidylglycerol (ditetradecanoyl, n-C14:0) <-> Cardiolipin (tetratetradecanoyl, n-C14:0) + Glycerol  (periplasm)

99. Cardiolipin hydrolase (periplasm, n-C14:0)
   Cardiolipin (tetratetradecanoyl, n-C14:0) + H2O -> H+ + 1,2-ditetradecanoyl-sn-glycerol 3-phosphate + Phosphatidylglycerol (ditetradecanoyl, n-C14:0)  (periplasm)

100. Phosphatidate phosphatase (periplasmic, n-C14:0)
   H2O + 1,2-ditetradecanoyl-sn-glycerol 3-phosphate -> 1,2-Diacyl-sn-glycerol (ditetradecanoyl, n-C14:0) + Phosphate  (periplasm)

101. Phospholipase A1 (phosphatidylglycerol, n-C14:0) (periplasm)
   H2O + Phosphatidylglycerol (ditetradecanoyl, n-C14:0) -> 2-Acyl-sn-glycero-3-phosphoglycerol (n-C14:0) + H+ + Tetradecanoate (n-C14:0)  (periplasm)

102. Phosphatidylglycerol phosphate phosphatase (periplasm, n-C14:1)
   H2O + Phosphatidylglycerophosphate (ditetradec-7-enoyl, n-C14:1) -> Phosphatidylglycerol (ditetradec-7-enoyl, n-C14:1) + Phosphate  (periplasm)

103. Phospholipase A1 (phosphatidylglycerol, n-C14:1) (periplasm)
   H2O + Phosphatidylglycerol (ditetradec-7-enoyl, n-C14:1) -> 2-Acyl-sn-glycero-3-phosphoglycerol (n-C14:1) + H+ + Tetradecenoate (n-C14:1)  (periplasm)

104. Phosphatidylglycerol phosphate phosphatase (periplasm, n-C16:0), EC 3.1.3.27
   H2O + Phosphatidylglycerophosphate (dihexadecanoyl, n-C16:0) -> Phosphatidylglycerol (dihexadecanoyl, n-C16:0) + Phosphate  (periplasm)

105. Phospholipase A1 (phosphatidylglycerol, n-C16:0) (periplasm)
   H2O + Phosphatidylglycerol (dihexadecanoyl, n-C16:0) -> 2-Acyl-sn-glycero-3-phosphoglycerol (n-C16:0) + H+ + Hexadecanoate (n-C16:0)  (periplasm)

106. Phosphatidylglycerol phosphate phosphatase (periplasm, n-C16:1), EC 3.1.3.27
   H2O + Phosphatidylglycerophosphate (dihexadec-9-enoyl, n-C16:1) -> Phosphatidylglycerol (dihexadec-9-enoyl, n-C16:1) + Phosphate  (periplasm)

107. Phospholipase A1 (phosphatidylglycerol, n-C16:1) (periplasm)
   H2O + Phosphatidylglycerol (dihexadec-9-enoyl, n-C16:1) -> 2-Acyl-sn-glycero-3-phosphoglycerol (n-C16:1) + H+ + Hexadecenoate (n-C16:1)  (periplasm)

108. Phosphatidylglycerol phosphate phosphatase (periplasm, n-C18:0), EC 3.1.3.27
   H2O + Phosphatidylglycerophosphate (dioctadecanoyl, n-C18:0) -> Phosphatidylglycerol (dioctadecanoyl, n-C18:0) + Phosphate  (periplasm)

109. Phospholipase A1 (phosphatidylglycerol, n-C18:0) (periplasm)
   H2O + Phosphatidylglycerol (dioctadecanoyl, n-C18:0) -> 2-Acyl-sn-glycero-3-phosphoglycerol (n-C18:0) + H+ + Octadecanoate (n-C18:0)  (periplasm)

110. Phosphatidylglycerol phosphate phosphatase (periplasm, n-C18:1), EC 3.1.3.27
   H2O + Phosphatidylglycerophosphate (dioctadec-11-enoyl, n-C18:1) -> Phosphatidylglycerol (dioctadec-11-enoyl, n-C18:1) + Phosphate  (periplasm)

111. Phospholipase A1 (phosphatidylglycerol, n-C18:1) (periplasm)
   H2O + Phosphatidylglycerol (dioctadec-11-enoyl, n-C18:1) -> 2-Acyl-sn-glycero-3-phosphoglycerol (n-C18:1) + H+ + Octadecenoate (n-C18:1)  (periplasm)

112. Phospholipase A1 (phosphatidate, n-C16:1) (periplasm)
   H2O + 1,2-dihexadec-9-enoyl-sn-glycerol 3-phosphate -> 2-hexadec-9-enoyl-sn-glycerol 3-phosphate + Hexadecenoate (n-C16:1)  (periplasm)

113. Phospholipase A1 (phosphatidate, n-C18:1) (periplasm)
   H2O + 1,2-dioctadec-11-enoyl-sn-glycerol 3-phosphate -> 2-octadec-11-enoyl-sn-glycerol 3-phosphate + Octadecenoate (n-C18:1)  (periplasm)

114. Phospholipase A1 (phosphatidylethanolamine, n-C12:0) (periplasm)
   H2O + Phosphatidylethanolamine (didodecanoyl, n-C12:0) -> 2-Acyl-sn-glycero-3-phosphoethanolamine (n-C12:0) + Dodecanoate (n-C12:0) + H+  (periplasm)

115. Phospholipase A1 (phosphatidylethanolamine, n-C14:1) (periplasm)
   H2O + Phosphatidylethanolamine (ditetradec-7-enoyl, n-C14:1) -> 2-Acyl-sn-glycero-3-phosphoethanolamine (n-C14:1) + H+ + Tetradecenoate (n-C14:1)  (periplasm)

116. Phospholipase A1 (phosphatidylethanolamine, n-C16:0) (periplasm), EC 3.1.1.32
   H2O + Phosphatidylethanolamine (dihexadecanoyl, n-C16:0) -> 2-Acyl-sn-glycero-3-phosphoethanolamine (n-C16:0) + H+ + Hexadecanoate (n-C16:0)  (periplasm)

117. Phospholipase A1 (phosphatidylethanolamine, n-C16:1) (periplasm)
   H2O + Phosphatidylethanolamine (dihexadec-9enoyl, n-C16:1) -> 2-Acyl-sn-glycero-3-phosphoethanolamine (n-C16:1) + H+ + Hexadecenoate (n-C16:1)  (periplasm)

118. Phospholipase A1 (phosphatidylethanolamine, n-C18:0) (periplasm), EC 3.1.1.32
   H2O + Phosphatidylethanolamine (dioctadecanoyl, n-C18:0) -> 2-Acyl-sn-glycero-3-phosphoethanolamine (n-C18:0) + H+ + Octadecanoate (n-C18:0)  (periplasm)

119. Phospholipase A1 (phosphatidylethanolamine, n-C18:1) (periplasm)
   H2O + Phosphatidylethanolamine (dioctadec-11-enoyl, n-C18:1) -> 2-Acyl-sn-glycero-3-phosphoethanolamine (n-C18:1) + H+ + Octadecenoate (n-C18:1)  (periplasm)

120. Phospholipase A2 (phosphatidate, n-C18:0) (periplasm), EC 3.1.1.4
   H2O + 1,2-dioctadecanoyl-sn-glycerol 3-phosphate -> 1-octadecanoyl-sn-glycerol 3-phosphate + H+ + Octadecanoate (n-C18:0)  (periplasm)

121. Lysophospholipase L1 (2-acylglycerophosphotidate, n-C18:0) (periplasm), EC 3.1.1.5
   1-octadecanoyl-sn-glycerol 3-phosphate + H2O -> Glycerol 3-phosphate + H+ + Octadecanoate (n-C18:0)  (periplasm)

122. Sulfite reductase
   5 H+ + 3 NADH + Sulfite -> 3 H2O + Hydrogen sulfide + 3 NAD+  (cytosol)
   Genes: PIEJJB_02750

Genes: PIEJJB_02308, PIEJJB_00708, PIEJJB_00522, PIEJJB_00630, PIEJJB_03588, PIEJJB_01910, PIEJJB_00301, PIEJJB_02529, PIEJJB_03725, PIEJJB_00857, PIEJJB_00116, PIEJJB_03769, PIEJJB_02311, PIEJJB_01395, PIEJJB_02037, PIEJJB_00077, PIEJJB_01584, PIEJJB_03610, PIEJJB_00328, PIEJJB_03777, PIEJJB_02750

Subsystem: Glycerophospholipid metabolism